pentose phosphate pathway (partial) in Streptococcus equinus
Subsystem of Generated by homology with MetaCyc database (JunGeng/Microbiota-D3), a genome-scale metabolic model of Streptococcus equinus. It holds 3 reactions and 2 genes.

1. ribulose-phosphate 3-epimerase;ribulose phosphate 3-epimerase;pentose-5-phosphate 3-epimerase (RIBULP3EPIM-RXN), EC 5.1.3.1
   D-ribulose 5-phosphate ⇌ D-xylulose 5-phosphate  (system)
   Genes: WP_024343526.1
   Rhea 13680; KEGG R01529

2. transketolase;D-fructose 6-phosphate:D-glyceraldehyde-3-phosphate glycolaldehydetransferase (2TRANSKETO-RXN), EC 2.2.1.1
   D-erythrose 4-phosphate + D-xylulose 5-phosphate ⇌ beta-D-fructofuranose 6-phosphate + D-glyceraldehyde 3-phosphate  (system)
   Genes: WP_024344627.1
   Rhea 27629; KEGG R01830, R01067

3. transketolase;sedoheptulose-7-phosphate:D-glyceraldehyde-3-phosphate glycoaldehyde transferase (1TRANSKETO-RXN), EC 2.2.1.1
   Sedoheptulose7-phosphate + D-glyceraldehyde 3-phosphate ⇌ ribose-5-phosphate + D-xylulose 5-phosphate  (system)
   Genes: WP_024344627.1
   Rhea 10511; KEGG R01641